Alcanivorax-pacificus (paromita98/RECONSTRUCTION-OF-GENOME-SCALE-METABOLIC-MODEL): methylglyoxal degradation VI
Organism: Isoalcanivorax pacificus
7 reactions and 4 genes.

reaction | equation | compartment | EC | gene rule | PMID
rxn01305_c0: 1,2-Ethanediol:NAD+ oxidoreductase | NAD + 1,2-Ethanediol <-> H+ + NADH + Glycolaldehyde | cytosol | 1.1.1.77 | - | -
rxn01615_c0: Propane-1,2-diol:NAD+ oxidoreductase | NAD + 1,2-Propanediol <-> H+ + NADH + L-Lactaldehyde | cytosol | 1.1.1.77 | - | -
rxn15317_c0: (S)-Propane-1,2-diol:NAD+ oxidoreductase | NAD + (2S)-propane-1,2-diol <-> H+ + NADH + L-Lactaldehyde | cytosol | 1.1.1.77 | - | -
rxn02209_c0: (R)-Propane-1,2-diol:NAD+ oxidoreductase | NAD + (R)-1,2-Propanediol <-> H+ + NADH + D-Lactaldehyde | cytosol | 1.1.1.77 | - | -
rxn01273_c0: (R)-Lactaldehyde:NAD+ 2-oxidoreductase | H2O + NAD + D-Lactaldehyde -> 2 H+ + NADH + D-Lactate | cytosol | 1.2.1.47 | NZ_CP004387_1_1313383_1312028 or NZ_CP004387_1_1556292_1557737 or NZ_CP004387_1_1605592_1607118 or NZ_CP004387_1_773321_771885 | -
rxn00146_c0: (R)-Lactate:ferricytochrome-c 2-oxidoreductase | 2 Cytochrome c3+ + D-Lactate -> 2 H+ + Pyruvate + 2 Cytochrome c2+ | cytosol | 1.1.2.4 | - | -
rxn01831_c0: (R)-Lactaldehyde:NAD+ oxidoreductase | NAD + D-Lactaldehyde <-> H+ + NADH + 2-Oxopropanal | cytosol | 1.1.1.78 | - | -

Genes: NZ_CP004387_1_1313383_1312028, NZ_CP004387_1_1556292_1557737, NZ_CP004387_1_1605592_1607118, NZ_CP004387_1_773321_771885